# Streptomycin biosynthesis - Shigella flexneri 2002017 (serotype Fxv)
KEGG pathway sfe00521
Organism: Shigella flexneri 2002017 (serotype Fxv) (Prokaryotes > Bacteria > Enterobacteria > Shigella)
Projected from a reference pathway through KEGG orthologs, so not all of it need apply to this organism.
Class: Metabolism > Biosynthesis of other secondary metabolites

[dTDP-L-Rha biosynthesis, Glc-1P => dTDP-L-Rha (module M00793, complete in this genome)]
1. D-Glucose 1-phosphate => dTDP-glucose. dTTP + D-Glucose 1-phosphate <=> Diphosphate + dTDP-glucose (R02328, EC 2.7.7.24). Catalysed by glucose-1-phosphate thymidylyltransferase: rfbA (SFxv_2338), rffH (SFxv_4209).
2. dTDP-glucose => dTDP-4-oxo-6-deoxy-D-glucose. dTDP-glucose <=> dTDP-4-oxo-6-deoxy-D-glucose + H2O (R06513, EC 4.2.1.46). Catalysed by dTDP-glucose 4,6-dehydratase: rfbB (SFxv_2340), rffG (SFxv_4208).
3. dTDP-4-oxo-6-deoxy-D-glucose <=> dTDP-4-dehydro-beta-L-rhamnose (R06514, EC 5.1.3.13). Catalysed by dTDP-4-dehydrorhamnose 3,5-epimerase: rfbC (SFxv_2337).
4. dTDP-4-dehydro-beta-L-rhamnose => dTDP-L-rhamnose. dTDP-L-rhamnose + NADP+ <=> dTDP-4-dehydro-beta-L-rhamnose + NADPH + H+ (R02777, EC 1.1.1.133). Catalysed by dTDP-4-dehydrorhamnose reductase: rfbD (SFxv_2339).

[Further reactions]
D-Glucose 1-phosphate <=> D-Glucose 6-phosphate (R08639, EC 5.4.2.2). Catalysed by phosphoglucomutase: pgm (SFxv_0667).
1D-myo-Inositol 3-phosphate => myo-Inositol. 1D-myo-Inositol 3-phosphate + H2O <=> myo-Inositol + Orthophosphate (R01187, EC 3.1.3.25). Catalysed by myo-inositol-1(or 4)-monophosphatase: suhB (SFxv_2836).
D-Glucose => D-Glucose 6-phosphate. ATP + D-Glucose <=> ADP + D-Glucose 6-phosphate (R00299, EC 2.7.1.2). Catalysed by glucokinase: glk (SFxv_2701).

[Modules complete in this genome]
dTDP-L-Rha biosynthesis, Glc-1P => dTDP-L-Rha (M00793)
